AGORA2 Cronobacter sakazakii E764: Benzoate degradation
Organism: Cronobacter sakazakii E764
3 reactions and 3 genes.

1. Benzoyl-CoA:taxan-2alpha-ol O-benzoyltransferase (BZCOABT)
   10-Deacetyl-2-debenzoylbaccatin III + Benzoyl-CoA <=> 10-Deacetylbaccatin III + CoA  (cytosol)
   Genes: UOK_RS0108035

2. 1,2-dihydrodihydroxybenzoate dehydrogenase (BZDIOLDH), EC 1.3.1.25
   cis-1,2-dihydroxycyclohexa-3,5-diene-1-carboxylate + NAD+ => Catechol + CO2 + H+ + NADH  (cytosol)
   Genes: WP_038879886.1
   MetaNetX MNXR989

3. 4-carboxymuconolactone decarboxylase (CMLDC), EC 4.1.1.44
   2-Carboxy-2,5-dihydro-5-oxofuran-2-acetate + H+ => 5-Oxo-4,5-dihydrofuran-2-acetate + CO2  (cytosol)
   Genes: WP_007870051.1
   MetaNetX MNXR228